Glycine, serine and threonine metabolism in Gardnerella vaginalis
Subsystem of 2702.170 (emmamglass/Gardnerella_Pangenome), a genome-scale metabolic model of Gardnerella vaginalis. It holds 12 reactions and 13 genes.
The model file names no subsystems; reactions are grouped by the subsystem or pathway that their identifiers have in BiGG, VMH, KEGG or MetaCyc, so a group may be only a fragment of its pathway.
Gene identifiers with a prefix, such as gvg:HMPREF0421_20042, appear to be sequence matches in KEGG and can belong to other species.

- L-Aspartate + ATP <=> 4-Phospho-L-aspartate + ADP in the cytosol. Aspartate Kinase (EC 2.7.2.4), encoded by gvg:HMPREF0421_20042 or blo:BL0493.
- NADPH + H+ + 4-Phospho-L-aspartate <=> L-Aspartate4-semialdehyde + NADP + Phosphate in the cytosol. Aspartate-Semialdehyde Dehydrogenase (EC 1.2.1.11), encoded by gvg:HMPREF0421_20040 or kci:CKCE_0405.
- NAD + L-Homoserine <=> NADH + H+ + L-Aspartate4-semialdehyde in the cytosol. Homoserine Dehydrogenase (EC 1.1.1.3), encoded by gvg:HMPREF0421_20315.
- NADP + L-Homoserine <=> NADPH + H+ + L-Aspartate4-semialdehyde in the cytosol. Homoserine Dehydrogenase (EC 1.1.1.3), encoded by gvg:HMPREF0421_20315.
- L-Glutamate + L-Aspartate4-semialdehyde <=> L-2,4-Diaminobutyrate + 2-Oxoglutarate in the cytosol. L-2,4-diaminobutyrate:2-oxoglutarate 4-aminotransferase (EC 2.6.1.-, 2.6.1.76), encoded by bps:BPSS1635.
- Ectoine + H2O <=> (2S)-2-acetamido-4-aminobutanoate in the cytosol. R09800 (EC 3.5.4.44), encoded by rsq:Rsph17025_3177.
- L-Homoserine + ATP => O-Phospho-L-homoserine + ADP + H+ in the cytosol. ATP:L-homoserine O-phosphotransferase (EC 2.7.1.39), encoded by gvg:HMPREF0421_20316 or gvh:HMPREF9231_1047.
- H2O + O-Phospho-L-homoserine => Phosphate + L-Threonine in the cytosol. O-Phospho-L-homoserine phospho-lyase (adding water) (EC 4.2.3.1, 4.2.99.2), encoded by gvh:HMPREF9231_0704.
- Creatine + H2O => Urea + Sarcosine in the cytosol. Creatine amidinohydrolase (EC 3.5.3.3), encoded by bph:Bphy_6284.
- phosphoserine + H2O => Phosphate + L-Serine in the cytosol. L-O-Phosphoserine phosphohydrolase (EC 3.1.3.3), encoded by gvg:HMPREF0421_20795.
- L-Serine => NH3 + Pyruvate in the cytosol. L-Serine Ammonia-Lyase (EC 4.2.1.13, 4.3.1.17, 4.3.1.19), encoded by gvg:HMPREF0421_20456.
- L-Serine + Homocysteine <=> (2R)-2-azaniumyl-4-{[(2R)-2-azaniumyl-2-carboxylatoethyl]sulfanyl}butanoate + H2O in the cytosol. CYSTATHIONINE-BETA-SYNTHASE-RXN (EC 4.2.1.22), no gene assigned.